Metabolic pathways - Sphingomonas sanxanigenens (part 4 of 9)
KEGG pathway ssan01100
Organism: Sphingomonas sanxanigenens (Prokaryotes > Bacteria > Alphaproteobacteria > Sphingomonas)
The steps and any description are KEGG's general ones. This genome's genes are matched to them by orthology.

Reductive citrate cycle (Arnon-Buchanan cycle) (module M00173, partly present)
(2) Pyruvate <=> Phosphoenolpyruvate. ATP + Pyruvate + H2O <=> AMP + Phosphoenolpyruvate + Orthophosphate (R00199, EC 2.7.9.2). Catalysed by pyruvate, water dikinase: NX02_01935. Alternatively: Reaction R00206 (NX02_17740), as in step 2 of module M00169.
(3) Phosphoenolpyruvate <=> Oxaloacetate. Orthophosphate + Oxaloacetate <=> H2O + Phosphoenolpyruvate + CO2 (R00345, EC 4.1.1.31). Catalysed by phosphoenolpyruvate carboxylase: NX02_16440.
(4) Oxaloacetate <=> (S)-Malate. Reaction R00342 (NX02_16545), as in step 10 of module M00009.
(5) (S)-Malate <=> Fumarate. Reaction R01082 (NX02_00860, fumC), as in step 9 of module M00009.
(6) Fumarate <=> Succinate. Reaction R02164 (NX02_23025, sdhB, NX02_23015, NX02_23020), as in step 8 of module M00009.
(7) Succinate <=> Succinyl-CoA. Reaction R00405 (NX02_16535, sucC), as in step 7 of module M00009.
(8) Succinyl-CoA <=> 2-Oxoglutarate. Reaction R01197. No gene is listed for this step.
(9) 2-Oxoglutarate <=> Isocitrate. Reaction R00267 (NX02_14395), as in step 3 of module M00009.
(10) Isocitrate <=> cis-Aconitate. Reaction R01900 (NX02_03470, NX02_20195), as in step 2 of module M00009.
(11) cis-Aconitate <=> Citrate. Reaction R01325 (NX02_03470, NX02_20195), as in step 2 of module M00009.
(12) Citrate <=> (3S)-Citryl-CoA. Reaction R01322. No gene is listed for this step.
(13) (3S)-Citryl-CoA <=> Oxaloacetate + Acetyl-CoA. Reaction R00354. No gene is listed for this step.

Methionine biosynthesis, aspartate => homoserine => methionine (module M00017, partly present)
(1) L-Aspartate <=> 4-Phospho-L-aspartate. Reaction R00480 (NX02_21165), as in step 1 of module M00016.
(2) 4-Phospho-L-aspartate <=> L-Aspartate 4-semialdehyde. Reaction R02291 (NX02_12995), as in step 2 of module M00016.
(3) L-Aspartate 4-semialdehyde <=> L-Homoserine. Reaction R01773 (NX02_28290), as in step 3 of module M00018. Alternatively: Reaction R01775 (NX02_28290), as in step 3 of module M00018.
(4) L-Homoserine <=> O-Succinyl-L-homoserine. Succinyl-CoA + L-Homoserine <=> CoA + O-Succinyl-L-homoserine (R01777, EC 2.3.1.46). Catalysed by homoserine O-acetyltransferase/O-succinyltransferase: NX02_07505.
(5) O-Succinyl-L-homoserine <=> L-Cystathionine. Reaction R03260. No gene is listed for this step.
(6) From the product of step 3: L-Homoserine <=> O-Phospho-L-homoserine. Reaction R01771 (NX02_04745), as in step 4 of module M00018.
(7) O-Phospho-L-homoserine <=> L-Cystathionine. Reaction R13363. No gene is listed for this step.
(8) L-Cystathionine <=> L-Homocysteine. L-Cystathionine + H2O <=> L-Homocysteine + Ammonia + Pyruvate (R01286, EC 4.4.1.13). Catalysed by cysteine-S-conjugate beta-lyase: NX02_14020.
(9) L-Homocysteine <=> L-Methionine. 5-Methyltetrahydrofolate + L-Homocysteine <=> Tetrahydrofolate + L-Methionine (R00946, EC 2.1.1.13). Catalysed by 5-methyltetrahydrofolate--homocysteine methyltransferase: NX02_28280, NX02_28285. Alternatively: 5-Methyltetrahydropteroyltri-L-glutamate + L-Homocysteine <=> Tetrahydropteroyltri-L-glutamate + L-Methionine (R04405, EC 2.1.1.14). Catalysed by 5-methyltetrahydropteroyltriglutamate--homocysteine methyltransferase: NX02_14830.

Heme biosynthesis, plants and bacteria, glutamate => heme (module M00121, partly present)
(1) L-Glutamate <=> L-Glutamyl-tRNA(Glu). tRNA(Glu) + L-Glutamate + ATP <=> L-Glutamyl-tRNA(Glu) + Diphosphate + AMP (R05578, EC 6.1.1.17). Catalysed by glutamyl-tRNA synthetase: NX02_24245, NX02_28005.
(2) L-Glutamyl-tRNA(Glu) <=> (S)-4-Amino-5-oxopentanoate. Reaction R04109. No gene is listed for this step.
(3) (S)-4-Amino-5-oxopentanoate <=> 5-Aminolevulinate. Reaction R02272. No gene is listed for this step.
(4) 5-Aminolevulinate <=> Porphobilinogen. 2 5-Aminolevulinate <=> Porphobilinogen + 2 H2O (R00036, EC 4.2.1.24). Catalysed by porphobilinogen synthase: NX02_12480.
(5) Porphobilinogen <=> Hydroxymethylbilane. 4 Porphobilinogen + H2O <=> Hydroxymethylbilane + 4 Ammonia (R00084, EC 2.5.1.61). Catalysed by hydroxymethylbilane synthase: NX02_25900.
(6) Hydroxymethylbilane <=> Uroporphyrinogen III. Hydroxymethylbilane <=> Uroporphyrinogen III + H2O (R03165, EC 4.2.1.75). Catalysed by uroporphyrinogen-III synthase: NX02_25905.
(7) Uroporphyrinogen III <=> Coproporphyrinogen III. Uroporphyrinogen III <=> Coproporphyrinogen III + 4 CO2 (R03197, EC 4.1.1.37). Catalysed by uroporphyrinogen decarboxylase: NX02_25420.
(8) Coproporphyrinogen III <=> Protoporphyrinogen IX. Coproporphyrinogen III + Oxygen <=> Protoporphyrinogen IX + 2 CO2 + 2 H2O (R03220, EC 1.3.3.3). Catalysed by coproporphyrinogen III oxidase: NX02_00395. Alternatively: Coproporphyrinogen III + 2 S-Adenosyl-L-methionine <=> Protoporphyrinogen IX + 2 CO2 + 2 L-Methionine + 2 5'-Deoxyadenosine (R06895, EC 1.3.98.3). Catalysed by oxygen-independent coproporphyrinogen III oxidase: NX02_03640, NX02_08635.
(9) Protoporphyrinogen IX <=> Protoporphyrin. Protoporphyrinogen IX + 3 Acceptor <=> Protoporphyrin + 3 Reduced acceptor (R12605, EC 1.3.99.-). Catalysed by protoporphyrinogen IX oxidase: NX02_02055, NX02_25415.
(10) Protoporphyrin <=> Heme. Protoporphyrin + Fe2+ <=> Heme + 2 H+ (R00310, EC 4.98.1.1). Catalysed by protoporphyrin/coproporphyrin ferrochelatase: NX02_26295.

Cobalamin biosynthesis, cobyrinate a,c-diamide => cobalamin (module M00122, partly present)
(1) Cob(II)yrinate a,c diamide <=> Adenosyl cobyrinate a,c diamide. 2 ATP + 2 Cob(II)yrinate a,c diamide + [Reduced NADPH---hemoprotein reductase] <=> 2 Triphosphate + 2 Adenosyl cobyrinate a,c diamide + [Oxidized NADPH---hemoprotein reductase] (R12184, EC 2.5.1.17). Catalysed by cob(I)alamin adenosyltransferase: NX02_16480; cob(I)alamin adenosyltransferase: NX02_08220.
(2) Adenosyl cobyrinate a,c diamide <=> Adenosyl cobyrinate hexaamide. Adenosyl cobyrinate a,c diamide + 4 L-Glutamine + 4 ATP + 4 H2O <=> Adenosyl cobyrinate hexaamide + 4 L-Glutamate + 4 Orthophosphate + 4 ADP (R05225, EC 6.3.5.10). Catalysed by adenosylcobyric acid synthase: NX02_15170.
(3) Adenosyl cobyrinate hexaamide <=> Adenosyl cobinamide. ATP + Adenosyl cobyrinate hexaamide + (R)-1-Aminopropan-2-ol <=> ADP + Orthophosphate + Adenosyl cobinamide (R07302, EC 6.3.1.10). Catalysed by cobalamin biosynthesis protein CobC: NX02_15180; adenosylcobinamide-phosphate synthase: NX02_15175.
(4) Adenosyl cobinamide <=> Adenosyl cobinamide phosphate. Adenosyl cobinamide + ATP <=> Adenosyl cobinamide phosphate + ADP (R05221, EC 2.7.1.156). Catalysed by adenosylcobinamide kinase / adenosylcobinamide-phosphate guanylyltransferase: NX02_15890. Alternatively: Adenosyl cobinamide + GTP <=> Adenosyl cobinamide phosphate + GDP (R06558, EC 2.7.1.156). Catalysed by adenosylcobinamide kinase / adenosylcobinamide-phosphate guanylyltransferase: NX02_15890.
- Alternative to steps 3-4: Adenosyl cobyrinate hexaamide <=> Adenosyl cobinamide phosphate. Adenosyl cobyrinate hexaamide + D-1-Aminopropan-2-ol O-phosphate + ATP <=> Adenosyl cobinamide phosphate + ADP + Orthophosphate (R06529, EC 6.3.1.10). Catalysed by cobalamin biosynthesis protein CobC: NX02_15180; adenosylcobinamide-phosphate synthase: NX02_15175.
(5) Adenosyl cobinamide phosphate <=> Adenosine-GDP-cobinamide. Adenosyl cobinamide phosphate + GTP <=> Adenosine-GDP-cobinamide + Diphosphate (R05222, EC 2.7.7.62). Catalysed by adenosylcobinamide kinase / adenosylcobinamide-phosphate guanylyltransferase: NX02_15890.
(6) New starting compound: Dimethylbenzimidazole <=> N1-(5-Phospho-alpha-D-ribosyl)-5,6-dimethylbenzimidazole. Nicotinate D-ribonucleotide + Dimethylbenzimidazole <=> Nicotinate + N1-(5-Phospho-alpha-D-ribosyl)-5,6-dimethylbenzimidazole + H+ (R04148, EC 2.4.2.21). Catalysed by nicotinate-nucleotide--dimethylbenzimidazole phosphoribosyltransferase: NX02_15150.
(7) N1-(5-Phospho-alpha-D-ribosyl)-5,6-dimethylbenzimidazole <=> alpha-Ribazole. Reaction R04594. No gene is listed for this step.
(8) Adenosine-GDP-cobinamide + alpha-Ribazole <=> Cobamide coenzyme. Cobamide coenzyme + GMP <=> Adenosine-GDP-cobinamide + alpha-Ribazole (R05223, EC 2.7.8.26). Catalysed by adenosylcobinamide-GDP ribazoletransferase: NX02_15155.

Riboflavin biosynthesis, plants and bacteria, GTP => riboflavin/FMN/FAD (module M00125, partly present)
(1) GTP <=> 2,5-Diamino-6-(5-phospho-D-ribosylamino)pyrimidin-4(3H)-one. GTP + 4 H2O <=> Formate + 2,5-Diamino-6-(5-phospho-D-ribosylamino)pyrimidin-4(3H)-one + 2 Orthophosphate (R00425, EC 3.5.4.25). Catalysed by GTP cyclohydrolase II: NX02_25975; 3,4-dihydroxy 2-butanone 4-phosphate synthase / GTP cyclohydrolase II: NX02_27980.
(2) 2,5-Diamino-6-(5-phospho-D-ribosylamino)pyrimidin-4(3H)-one <=> 5-Amino-6-(5'-phosphoribosylamino)uracil. 2,5-Diamino-6-(5-phospho-D-ribosylamino)pyrimidin-4(3H)-one + H2O <=> 5-Amino-6-(5'-phosphoribosylamino)uracil + Ammonia (R03459, EC 3.5.4.26). Catalysed by diaminohydroxyphosphoribosylaminopyrimidine deaminase / 5-amino-6-(5-phosphoribosylamino)uracil reductase: NX02_27990.
(3) 5-Amino-6-(5'-phosphoribosylamino)uracil <=> 5-Amino-6-(5'-phospho-D-ribitylamino)uracil. 5-Amino-6-(5'-phospho-D-ribitylamino)uracil + NADP+ <=> 5-Amino-6-(5'-phosphoribosylamino)uracil + NADPH + H+ (R03458, EC 1.1.1.193). Catalysed by diaminohydroxyphosphoribosylaminopyrimidine deaminase / 5-amino-6-(5-phosphoribosylamino)uracil reductase: NX02_27990.
(4) 5-Amino-6-(5'-phospho-D-ribitylamino)uracil <=> 5-Amino-6-(1-D-ribitylamino)uracil. Reaction R07280. No gene is listed for this step.
(5) New starting compound: D-Ribulose 5-phosphate <=> L-3,4-Dihydroxybutan-2-one 4-phosphate. D-Ribulose 5-phosphate <=> L-3,4-Dihydroxybutan-2-one 4-phosphate + Formate (R07281, EC 4.1.99.12). Catalysed by 3,4-dihydroxy 2-butanone 4-phosphate synthase / GTP cyclohydrolase II: NX02_27980.
(6) 5-Amino-6-(1-D-ribitylamino)uracil + L-3,4-Dihydroxybutan-2-one 4-phosphate <=> 6,7-Dimethyl-8-(D-ribityl)lumazine. 5-Amino-6-(1-D-ribitylamino)uracil + L-3,4-Dihydroxybutan-2-one 4-phosphate <=> 6,7-Dimethyl-8-(D-ribityl)lumazine + 2 H2O + Orthophosphate (R04457, EC 2.5.1.78). Catalysed by 6,7-dimethyl-8-ribityllumazine synthase: NX02_27975.
(7) 6,7-Dimethyl-8-(D-ribityl)lumazine <=> Riboflavin. 2 6,7-Dimethyl-8-(D-ribityl)lumazine <=> Riboflavin + 5-Amino-6-(1-D-ribitylamino)uracil (R00066, EC 2.5.1.9). Catalysed by riboflavin synthase: NX02_17025, NX02_27985.
(8) Riboflavin <=> FMN. ATP + Riboflavin <=> ADP + FMN (R00549, EC 2.7.1.26). Catalysed by riboflavin kinase / FMN adenylyltransferase: NX02_26745.
(9) FMN <=> FAD. ATP + FMN <=> Diphosphate + FAD (R00161, EC 2.7.7.2). Catalysed by riboflavin kinase / FMN adenylyltransferase: NX02_26745.

Methionine salvage pathway (module M00034, partly present)
(1) L-Methionine <=> S-Adenosyl-L-methionine. Orthophosphate + Diphosphate + S-Adenosyl-L-methionine <=> ATP + L-Methionine + H2O (R00177, EC 2.5.1.6). Catalysed by S-adenosylmethionine synthetase: NX02_28200.
(2) S-Adenosyl-L-methionine <=> S-Adenosylmethioninamine. Reaction R00178. No gene is listed for this step.
(3) S-Adenosylmethioninamine <=> 5'-Methylthioadenosine. S-Adenosylmethioninamine + Putrescine <=> 5'-Methylthioadenosine + Spermidine (R01920, EC 2.5.1.16). Catalysed by spermidine synthase: NX02_10000.
(4) 5'-Methylthioadenosine <=> 5-Methylthio-D-ribose. 5'-Methylthioadenosine + H2O <=> Adenine + 5-Methylthio-D-ribose (R01401, EC 3.2.2.9). Catalysed by adenosylhomocysteine nucleosidase: NX02_17420.
(5) 5-Methylthio-D-ribose <=> S-Methyl-5-thio-D-ribose 1-phosphate. Reaction R04143. No gene is listed for this step.
- Alternative to steps 4-5: 5'-Methylthioadenosine <=> S-Methyl-5-thio-D-ribose 1-phosphate. 5'-Methylthioadenosine + Orthophosphate <=> Adenine + S-Methyl-5-thio-D-ribose 1-phosphate (R01402, EC 2.4.2.28). Catalysed by 5'-methylthioadenosine phosphorylase: NX02_22945; purine-nucleoside/S-methyl-5'-thioadenosine phosphorylase / adenosine deaminase: NX02_26160.
(6) S-Methyl-5-thio-D-ribose 1-phosphate <=> S-Methyl-5-thio-D-ribulose 1-phosphate (R04420, EC 5.3.1.23). Catalysed by methylthioribose-1-phosphate isomerase: NX02_24535.
(7) S-Methyl-5-thio-D-ribulose 1-phosphate <=> 2,3-Diketo-5-methylthiopentyl-1-phosphate. S-Methyl-5-thio-D-ribulose 1-phosphate <=> 2,3-Diketo-5-methylthiopentyl-1-phosphate + H2O (R07392, EC 4.2.1.109). Catalysed by methylthioribulose-1-phosphate dehydratase: NX02_24550.
(8) 2,3-Diketo-5-methylthiopentyl-1-phosphate <=> 2-Hydroxy-3-keto-5-methylthiopentenyl-1-phosphate. Reaction R07393. No gene is listed for this step.
(9) 2-Hydroxy-3-keto-5-methylthiopentenyl-1-phosphate <=> 1,2-Dihydroxy-5-(methylthio)pent-1-en-3-one. Reaction R07394. No gene is listed for this step.
- Alternative to steps 8-9: 2,3-Diketo-5-methylthiopentyl-1-phosphate <=> 1,2-Dihydroxy-5-(methylthio)pent-1-en-3-one. 2,3-Diketo-5-methylthiopentyl-1-phosphate + H2O <=> 1,2-Dihydroxy-5-(methylthio)pent-1-en-3-one + Orthophosphate (R07395, EC 3.1.3.77). Catalysed by enolase-phosphatase E1: NX02_24540.
(10) 1,2-Dihydroxy-5-(methylthio)pent-1-en-3-one <=> 4-Methylthio-2-oxobutanoic acid. 1,2-Dihydroxy-5-(methylthio)pent-1-en-3-one + Oxygen <=> 4-Methylthio-2-oxobutanoic acid + Formate (R07364, EC 1.13.11.54). Catalysed by 1,2-dihydroxy-3-keto-5-methylthiopentene dioxygenase: NX02_24545.
(11) 4-Methylthio-2-oxobutanoic acid => L-Methionine. Reaction R07396 or R12507. No gene is listed for this step.

Leucine degradation, leucine => acetoacetate + acetyl-CoA (module M00036, partly present)
(1) L-Leucine <=> 4-Methyl-2-oxopentanoate. L-Leucine + 2-Oxoglutarate <=> 4-Methyl-2-oxopentanoate + L-Glutamate (R01090, EC 2.6.1.42). Catalysed by branched-chain amino acid aminotransferase: NX02_01165, NX02_08455.
(2) 4-Methyl-2-oxopentanoate + Enzyme N6-(lipoyl)lysine => [Dihydrolipoyllysine-residue (2-methylpropanoyl)transferase] S-(3-methylbutanoyl)dihydrolipoyllysine. 4-Methyl-2-oxopentanoate + Thiamin diphosphate <=> 3-Methyl-1-hydroxybutyl-ThPP + CO2 (R07601, EC 1.2.4.4). Catalysed by 2-oxoisovalerate dehydrogenase E1 component subunit alpha: NX02_27220; 2-oxoisovalerate dehydrogenase E1 component subunit beta: NX02_27215. Then: 3-Methyl-1-hydroxybutyl-ThPP + Enzyme N6-(lipoyl)lysine <=> [Dihydrolipoyllysine-residue (2-methylpropanoyl)transferase] S-(3-methylbutanoyl)dihydrolipoyllysine + Thiamin diphosphate (R07602, EC 1.2.4.4). Catalysed by 2-oxoisovalerate dehydrogenase E1 component subunit alpha: NX02_27220; 2-oxoisovalerate dehydrogenase E1 component subunit beta: NX02_27215.
(3) [Dihydrolipoyllysine-residue (2-methylpropanoyl)transferase] S-(3-methylbutanoyl)dihydrolipoyllysine <=> 3-Methylbutanoyl-CoA + Enzyme N6-(dihydrolipoyl)lysine. 3-Methylbutanoyl-CoA + Enzyme N6-(dihydrolipoyl)lysine <=> CoA + [Dihydrolipoyllysine-residue (2-methylpropanoyl)transferase] S-(3-methylbutanoyl)dihydrolipoyllysine (R04097, EC 2.3.1.168). Catalysed by 2-oxoisovalerate dehydrogenase E2 component (dihydrolipoyl transacylase): NX02_27210.
(4) Enzyme N6-(dihydrolipoyl)lysine <=> Enzyme N6-(lipoyl)lysine. Reaction R07618 (NX02_16520, NX02_20520), as in step 6 of module M00009.
(5) From the product of step 3: 3-Methylbutanoyl-CoA <=> 3-Methylcrotonyl-CoA. 3-Methylbutanoyl-CoA + FAD <=> 3-Methylcrotonyl-CoA + FADH2 (R04095, EC 1.3.8.4, 1.3.8.7). Catalysed by acyl-CoA dehydrogenase: NX02_06280, NX02_06330, NX02_06365, NX02_17850; isovaleryl-CoA dehydrogenase: NX02_06575.
(6) 3-Methylcrotonyl-CoA <=> 3-Methylglutaconyl-CoA. ATP + 3-Methylcrotonyl-CoA + HCO3- <=> ADP + Orthophosphate + 3-Methylglutaconyl-CoA (R04138, EC 6.4.1.4). Catalysed by 3-methylcrotonyl-CoA carboxylase alpha subunit: NX02_06565; 3-methylcrotonyl-CoA carboxylase beta subunit: NX02_06570.
(7) 3-Methylglutaconyl-CoA <=> (S)-3-Hydroxy-3-methylglutaryl-CoA. Reaction R02085. No gene is listed for this step.
(8) (S)-3-Hydroxy-3-methylglutaryl-CoA <=> Acetoacetate. (S)-3-Hydroxy-3-methylglutaryl-CoA <=> Acetyl-CoA + Acetoacetate (R01360, EC 4.1.3.4). Catalysed by hydroxymethylglutaryl-CoA lyase: NX02_13735.

C5 isoprenoid biosynthesis, non-mevalonate pathway (module M00096, partly present)
(1) D-Glyceraldehyde 3-phosphate + Pyruvate <=> 1-Deoxy-D-xylulose 5-phosphate. Pyruvate + D-Glyceraldehyde 3-phosphate <=> 1-Deoxy-D-xylulose 5-phosphate + CO2 (R05636, EC 2.2.1.7). Catalysed by 1-deoxy-D-xylulose-5-phosphate synthase: NX02_14100.
(2) 1-Deoxy-D-xylulose 5-phosphate <=> 2-C-Methyl-D-erythritol 4-phosphate. 2-C-Methyl-D-erythritol 4-phosphate + NADP+ <=> 1-Deoxy-D-xylulose 5-phosphate + NADPH + H+ (R05688, EC 1.1.1.267). Catalysed by 1-deoxy-D-xylulose-5-phosphate reductoisomerase: NX02_14345.
(3) 2-C-Methyl-D-erythritol 4-phosphate <=> 4-(Cytidine 5'-diphospho)-2-C-methyl-D-erythritol. 2-C-Methyl-D-erythritol 4-phosphate + CTP <=> 4-(Cytidine 5'-diphospho)-2-C-methyl-D-erythritol + Diphosphate (R05633, EC 2.7.7.60). Catalysed by 2-C-methyl-D-erythritol 4-phosphate cytidylyltransferase / 2-C-methyl-D-erythritol 2,4-cyclodiphosphate synthase: NX02_10370.
(4) 4-(Cytidine 5'-diphospho)-2-C-methyl-D-erythritol <=> 2-Phospho-4-(cytidine 5'-diphospho)-2-C-methyl-D-erythritol. 4-(Cytidine 5'-diphospho)-2-C-methyl-D-erythritol + ATP <=> 2-Phospho-4-(cytidine 5'-diphospho)-2-C-methyl-D-erythritol + ADP (R05634, EC 2.7.1.148). Catalysed by 4-diphosphocytidyl-2-C-methyl-D-erythritol kinase: NX02_11160.
(5) 2-Phospho-4-(cytidine 5'-diphospho)-2-C-methyl-D-erythritol <=> 2-C-Methyl-D-erythritol 2,4-cyclodiphosphate. 2-Phospho-4-(cytidine 5'-diphospho)-2-C-methyl-D-erythritol <=> 2-C-Methyl-D-erythritol 2,4-cyclodiphosphate + CMP (R05637, EC 4.6.1.12). Catalysed by 2-C-methyl-D-erythritol 4-phosphate cytidylyltransferase / 2-C-methyl-D-erythritol 2,4-cyclodiphosphate synthase: NX02_10370.
(6) 2-C-Methyl-D-erythritol 2,4-cyclodiphosphate <=> 1-Hydroxy-2-methyl-2-butenyl 4-diphosphate. 2-C-Methyl-D-erythritol 2,4-cyclodiphosphate + 2 Reduced ferredoxin <=> 1-Hydroxy-2-methyl-2-butenyl 4-diphosphate + H2O + 2 Oxidized ferredoxin (R08689, EC 1.17.7.1). Catalysed by (E)-4-hydroxy-3-methylbut-2-enyl-diphosphate synthase: NX02_28970. Alternatively: 1-Hydroxy-2-methyl-2-butenyl 4-diphosphate + H2O + Oxidized flavodoxin <=> 2-C-Methyl-D-erythritol 2,4-cyclodiphosphate + Reduced flavodoxin (R10859, EC 1.17.7.3). Catalysed by (E)-4-hydroxy-3-methylbut-2-enyl-diphosphate synthase: NX02_28970.
(7) 1-Hydroxy-2-methyl-2-butenyl 4-diphosphate <=> Isopentenyl diphosphate. 1-Hydroxy-2-methyl-2-butenyl 4-diphosphate + 2 Reduced ferredoxin + 2 H+ <=> Isopentenyl diphosphate + 2 Oxidized ferredoxin + H2O (R05884, EC 1.17.7.4). Catalysed by 4-hydroxy-3-methylbut-2-en-1-yl diphosphate reductase: ispH (NX02_04750).
(8) Isopentenyl diphosphate <=> Dimethylallyl diphosphate. Reaction R01123. No gene is listed for this step.

Pimeloyl-ACP biosynthesis, BioC-BioH pathway, malonyl-ACP => pimeloyl-ACP (module M00572, partly present)
(1) Malonyl-[acyl-carrier protein] <=> Malonyl-[acp] methyl ester. Reaction R09543. No gene is listed for this step.
(2) Malonyl-[acp] methyl ester <=> 3-Ketoglutaryl-[acp] methyl ester. Malonyl-[acp] methyl ester + Malonyl-[acyl-carrier protein] <=> 3-Ketoglutaryl-[acp] methyl ester + CO2 + Acyl-carrier protein (R10115, EC 2.3.1.179). Catalysed by 3-oxoacyl-[acyl-carrier-protein] synthase II: NX02_11590.
(3) 3-Ketoglutaryl-[acp] methyl ester <=> 3-Hydroxyglutaryl-[acp] methyl ester. 3-Ketoglutaryl-[acp] methyl ester + NADPH + H+ <=> 3-Hydroxyglutaryl-[acp] methyl ester + NADP+ (R10116, EC 1.1.1.100). Catalysed by 3-oxoacyl-[acyl-carrier protein] reductase: NX02_03085, NX02_05125, NX02_07870, NX02_07885, NX02_08780, NX02_10545, NX02_11600, NX02_12315, NX02_14715, NX02_14800, NX02_18580, NX02_18585, NX02_22610, NX02_23010, NX02_26635.
(4) 3-Hydroxyglutaryl-[acp] methyl ester <=> Enoylglutaryl-[acp] methyl ester. 3-Hydroxyglutaryl-[acp] methyl ester <=> Enoylglutaryl-[acp] methyl ester + H2O (R10117, EC 4.2.1.59). Catalysed by 3-hydroxyacyl-[acyl-carrier-protein] dehydratase: NX02_14325.
(5) Enoylglutaryl-[acp] methyl ester <=> Glutaryl-[acp] methyl ester. Enoylglutaryl-[acp] methyl ester + NADPH + H+ <=> Glutaryl-[acp] methyl ester + NADP+ (R10118, EC 1.3.1.10). Catalysed by enoyl-[acyl-carrier protein] reductase I: NX02_02285, NX02_02715, NX02_09570, NX02_20865, NX02_27450.
(6) Glutaryl-[acp] methyl ester <=> 3-Ketopimeloyl-[acp] methyl ester. Glutaryl-[acp] methyl ester + Malonyl-[acyl-carrier protein] <=> 3-Ketopimeloyl-[acp] methyl ester + CO2 + Acyl-carrier protein (R10119, EC 2.3.1.179). Catalysed by 3-oxoacyl-[acyl-carrier-protein] synthase II: NX02_11590.
(7) 3-Ketopimeloyl-[acp] methyl ester <=> 3-Hydroxypimeloyl-[acp] methyl ester. 3-Ketopimeloyl-[acp] methyl ester + NADPH + H+ <=> 3-Hydroxypimeloyl-[acp] methyl ester + NADP+ (R10120, EC 1.1.1.100). Catalysed by 3-oxoacyl-[acyl-carrier protein] reductase: NX02_03085, NX02_05125, NX02_07870, NX02_07885, NX02_08780, NX02_10545, NX02_11600, NX02_12315, NX02_14715, NX02_14800, NX02_18580, NX02_18585, NX02_22610, NX02_23010, NX02_26635.
(8) 3-Hydroxypimeloyl-[acp] methyl ester <=> Enoylpimeloyl-[acp] methyl ester. 3-Hydroxypimeloyl-[acp] methyl ester <=> Enoylpimeloyl-[acp] methyl ester + H2O (R10121, EC 4.2.1.59). Catalysed by 3-hydroxyacyl-[acyl-carrier-protein] dehydratase: NX02_14325.
(9) Enoylpimeloyl-[acp] methyl ester <=> Pimeloyl-[acyl-carrier protein] methyl ester. Enoylpimeloyl-[acp] methyl ester + NADPH + H+ <=> Pimeloyl-[acyl-carrier protein] methyl ester + NADP+ (R10122, EC 1.3.1.10). Catalysed by enoyl-[acyl-carrier protein] reductase I: NX02_02285, NX02_02715, NX02_09570, NX02_20865, NX02_27450.
(10) Pimeloyl-[acyl-carrier protein] methyl ester <=> Pimeloyl-[acyl-carrier protein]. Reaction R09725. No gene is listed for this step.

Ubiquinone biosynthesis, prokaryotes, chorismate (+ polyprenyl-PP) => ubiquinol (module M00117, partly present)
(1) Chorismate <=> 4-Hydroxybenzoate. Reaction R01302. No gene is listed for this step.
(2) 4-Hydroxybenzoate + all-trans-Polyprenyl diphosphate <=> 4-Hydroxy-3-polyprenylbenzoate. all-trans-Polyprenyl diphosphate + 4-Hydroxybenzoate <=> 4-Hydroxy-3-polyprenylbenzoate + Diphosphate (R05000, EC 2.5.1.39). Catalysed by 4-hydroxybenzoate polyprenyltransferase: NX02_23385.
(3) 4-Hydroxy-3-polyprenylbenzoate <=> 2-Polyprenylphenol. 2-Polyprenylphenol + CO2 <=> 4-Hydroxy-3-polyprenylbenzoate (R04985, EC 4.1.1.98). Catalysed by flavin prenyltransferase: NX02_15050.
(4) 2-Polyprenylphenol <=> 2-Polyprenyl-6-hydroxyphenol. Reaction R08768. No gene is listed for this step.
(5) 2-Polyprenyl-6-hydroxyphenol <=> 2-Polyprenyl-6-methoxyphenol. 2-Polyprenyl-6-hydroxyphenol + S-Adenosyl-L-methionine <=> 2-Polyprenyl-6-methoxyphenol + S-Adenosyl-L-homocysteine (R08769, EC 2.1.1.222). Catalysed by 2-polyprenyl-6-hydroxyphenyl methylase / 3-demethylubiquinone-9 3-methyltransferase: NX02_21170.
(6) 2-Polyprenyl-6-methoxyphenol <=> 2-Methoxy-6-all-trans-polyprenyl-1,4-benzoquinol. 2-Polyprenyl-6-methoxyphenol + Oxygen <=> 2-Methoxy-6-all-trans-polyprenyl-1,4-benzoquinol + H2O (R12658, EC 1.14.13.-). Catalysed by 2-octaprenyl-6-methoxyphenol hydroxylase: NX02_25945.
(7) 2-Methoxy-6-all-trans-polyprenyl-1,4-benzoquinol <=> 5-Methoxy-2-methyl-3-(all-trans-polyprenyl)benzene-1,4-diol. S-Adenosyl-L-methionine + 2-Methoxy-6-all-trans-polyprenyl-1,4-benzoquinol <=> S-Adenosyl-L-homocysteine + 5-Methoxy-2-methyl-3-(all-trans-polyprenyl)benzene-1,4-diol (R09737, EC 2.1.1.201). Catalysed by demethylmenaquinone methyltransferase / 2-methoxy-6-polyprenyl-1,4-benzoquinol methylase: NX02_29765.
(8) 5-Methoxy-2-methyl-3-(all-trans-polyprenyl)benzene-1,4-diol <=> 3-Demethylubiquinol. 5-Methoxy-2-methyl-3-(all-trans-polyprenyl)benzene-1,4-diol + Reduced acceptor + Oxygen <=> 3-Demethylubiquinol + Acceptor + H2O (R12067, EC 1.14.99.60). Catalysed by 3-demethoxyubiquinol 3-hydroxylase: NX02_25035.
(9) 3-Demethylubiquinol <=> Ubiquinol. S-Adenosyl-L-methionine + 3-Demethylubiquinol <=> S-Adenosyl-L-homocysteine + Ubiquinol (R12657, EC 2.1.1.64). Catalysed by 2-polyprenyl-6-hydroxyphenyl methylase / 3-demethylubiquinone-9 3-methyltransferase: NX02_21170.

Ethylmalonyl pathway (module M00373, partly present)
(1) Acetyl-CoA <=> Acetoacetyl-CoA. Reaction R00238 (NX02_00050, NX02_02310, NX02_02740, NX02_06335, NX02_09175, NX02_10285, NX02_13370, NX02_14780, NX02_14815, NX02_17845, NX02_02395, NX02_11930, NX02_20695), as in step 28 of module M00087.
(2) Acetoacetyl-CoA <=> (R)-3-Hydroxybutanoyl-CoA. (R)-3-Hydroxybutanoyl-CoA + NADP+ <=> Acetoacetyl-CoA + NADPH + H+ (R01977, EC 1.1.1.36). Catalysed by acetoacetyl-CoA reductase: NX02_02315, NX02_02745, NX02_02775, NX02_09170, NX02_09185, NX02_26300.
(3) (R)-3-Hydroxybutanoyl-CoA <=> Crotonoyl-CoA. Reaction R03027. No gene is listed for this step.
(4) Crotonoyl-CoA <=> (2S)-Ethylmalonyl-CoA. Reaction R09291. No gene is listed for this step.
(5) (2S)-Ethylmalonyl-CoA <=> (2R)-Ethylmalonyl-CoA (R09979, EC 5.1.99.1). Catalysed by methylmalonyl-CoA/ethylmalonyl-CoA epimerase: NX02_10695, NX02_28100.
(6) (2R)-Ethylmalonyl-CoA <=> (2S)-Methylsuccinyl-CoA. Reaction R09292. No gene is listed for this step.
(7) (2S)-Methylsuccinyl-CoA <=> 2-Methylfumaryl-CoA. Reaction R09293. No gene is listed for this step.
(8) 2-Methylfumaryl-CoA <=> L-erythro-3-Methylmalyl-CoA. Reaction R05076. No gene is listed for this step.
(9) L-erythro-3-Methylmalyl-CoA <=> Propanoyl-CoA + Glyoxylate. Reaction R00934. No gene is listed for this step.
(10) Glyoxylate <=> L-Malyl-CoA. Reaction R00473. No gene is listed for this step.
(11) L-Malyl-CoA <=> (S)-Malate. Reaction R10612 (NX02_12375), as in step 5 of module M00012.
(12) From the product of step 9: Propanoyl-CoA <=> (S)-Methylmalonyl-CoA. Reaction R01859 (NX02_10720, NX02_10690), as in step 1 of module M00741.
(13) (S)-Methylmalonyl-CoA <=> (R)-Methylmalonyl-CoA. Reaction R02765 (NX02_10695, NX02_28100), as in step 2 of module M00741.
(14) (R)-Methylmalonyl-CoA <=> Succinyl-CoA. Reaction R00833 (NX02_10710), as in step 3 of module M00741.

Formaldehyde assimilation, serine pathway (module M00346, partly present)
(1) Glycine <=> L-Serine. 5,10-Methylenetetrahydrofolate + Glycine + H2O <=> Tetrahydrofolate + L-Serine (R00945, EC 2.1.2.1). Catalysed by glycine hydroxymethyltransferase: NX02_29650.
(2) L-Serine <=> Hydroxypyruvate. Reaction R00588. No gene is listed for this step.
(3) Hydroxypyruvate <=> D-Glycerate. D-Glycerate + NAD+ <=> Hydroxypyruvate + NADH + H+ (R01388, EC 1.1.1.26). Catalysed by glyoxylate reductase: NX02_13380.
(4) D-Glycerate <=> 2-Phospho-D-glycerate. D-Glycerate + ATP <=> 2-Phospho-D-glycerate + ADP (R08572, EC 2.7.1.165). Catalysed by glycerate 2-kinase: NX02_18765.
(5) 2-Phospho-D-glycerate <=> Phosphoenolpyruvate. Reaction R00658 (eno), as in step 2 of module M00003.
(6) Phosphoenolpyruvate <=> Oxaloacetate. Reaction R00345 (NX02_16440), as in step 3 of module M00173.
(7) Oxaloacetate <=> (S)-Malate. Reaction R00342 (NX02_16545), as in step 10 of module M00009.
(8) (S)-Malate <=> L-Malyl-CoA. Reaction R01256. No gene is listed for this step.
(9) L-Malyl-CoA <=> Glyoxylate. Reaction R00473. No gene is listed for this step.
(10) Glyoxylate <=> Glycine. Reaction R00588. No gene is listed for this step.

De novo pyrimidine biosynthesis, glutamine (+ PRPP) => UMP (module M00051, partly present)
(1) L-Glutamine <=> Carbamoyl phosphate. 2 ATP + L-Glutamine + HCO3- + H2O <=> 2 ADP + Orthophosphate + L-Glutamate + Carbamoyl phosphate (R00575, EC 6.3.5.5). Catalysed by carbamoyl-phosphate synthase large subunit: NX02_00260; carbamoyl-phosphate synthase small subunit: NX02_00255.
(2) Carbamoyl phosphate <=> N-Carbamoyl-L-aspartate. Carbamoyl phosphate + L-Aspartate <=> Orthophosphate + N-Carbamoyl-L-aspartate (R01397, EC 2.1.3.2). Catalysed by aspartate carbamoyltransferase catalytic subunit: pyrB (NX02_05020).
(3) N-Carbamoyl-L-aspartate <=> (S)-Dihydroorotate. (S)-Dihydroorotate + H2O <=> N-Carbamoyl-L-aspartate (R01993, EC 3.5.2.3). Catalysed by dihydroorotase: NX02_00940, NX02_05015.
(4) (S)-Dihydroorotate <=> Orotate. (S)-Dihydroorotate + Quinone <=> Orotate + Hydroquinone (R01868, EC 1.3.5.2). Catalysed by dihydroorotate dehydrogenase: NX02_24670.
(5) Orotate + 5-Phospho-alpha-D-ribose 1-diphosphate <=> Orotidine 5'-phosphate. Orotidine 5'-phosphate + Diphosphate <=> Orotate + 5-Phospho-alpha-D-ribose 1-diphosphate (R01870, EC 2.4.2.10). Catalysed by orotate phosphoribosyltransferase: NX02_27365.
(6) Orotidine 5'-phosphate <=> UMP. Orotidine 5'-phosphate <=> UMP + CO2 (R00965, EC 4.1.1.23). Catalysed by orotidine-5'-phosphate decarboxylase: NX02_10745.

Siroheme biosynthesis, glutamyl-tRNA => siroheme (module M00846, partly present)
(1) L-Glutamyl-tRNA(Glu) <=> (S)-4-Amino-5-oxopentanoate. Reaction R04109. No gene is listed for this step.
(2) (S)-4-Amino-5-oxopentanoate <=> 5-Aminolevulinate. Reaction R02272. No gene is listed for this step.
(3) 5-Aminolevulinate <=> Porphobilinogen. Reaction R00036 (NX02_12480), as in step 4 of module M00121.
(4) Porphobilinogen <=> Hydroxymethylbilane. Reaction R00084 (NX02_25900), as in step 5 of module M00121.
(5) Hydroxymethylbilane <=> Uroporphyrinogen III. Reaction R03165 (NX02_25905), as in step 6 of module M00121.
(6) Uroporphyrinogen III <=> Precorrin 2. 2 S-Adenosyl-L-methionine + Uroporphyrinogen III <=> 2 S-Adenosyl-L-homocysteine + Precorrin 2 (R03194, EC 2.1.1.107). Catalysed by uroporphyrin-III C-methyltransferase / precorrin-2 dehydrogenase / sirohydrochlorin ferrochelatase: NX02_22930; uroporphyrin-III C-methyltransferase: NX02_13410, NX02_24635.
(7) Precorrin 2 <=> Sirohydrochlorin. Precorrin 2 + NAD+ <=> Sirohydrochlorin + NADH + H+ (R03947, EC 1.3.1.76). Catalysed by uroporphyrin-III C-methyltransferase / precorrin-2 dehydrogenase / sirohydrochlorin ferrochelatase: NX02_22930.
(8) Sirohydrochlorin <=> Siroheme. Siroheme + 2 H+ <=> Fe2+ + Sirohydrochlorin (R02864, EC 4.99.1.4). Catalysed by uroporphyrin-III C-methyltransferase / precorrin-2 dehydrogenase / sirohydrochlorin ferrochelatase: NX02_22930.

Thiamine biosynthesis, prokaryotes, AIR (+ DXP/tyrosine) => TMP/TPP (module M00127, partly present)
(1) Sulfur-carrier protein <=> Adenylyl-[sulfur-carrier protein]. Reaction R07459. No gene is listed for this step.
